Biosynthesis of nucleotide sugars - Providencia xihuensis
KEGG pathway pxh01250
Organism: Providencia xihuensis (Prokaryotes > Bacteria > Enterobacteria > Providencia)
The steps and any description are KEGG's general ones. This genome's genes are matched to them by orthology.
Only part of this genome's gene assignments is listed here.
Class: Pathway map

[UDP-MurNAc biosynthesis, Fru-6P => UDP-MurNAc (module M00995, complete in this genome)]
1. D-Fructose 6-phosphate => D-Glucosamine 6-phosphate. L-Glutamine + D-Fructose 6-phosphate <=> L-Glutamate + D-Glucosamine 6-phosphate (R00768, EC 2.6.1.16). Catalysed by glutamine---fructose-6-phosphate transaminase (isomerizing): glmS (ACE2AL_00140).
2. D-Glucosamine 6-phosphate => alpha-D-Glucosamine 1-phosphate. alpha-D-Glucosamine 1-phosphate <=> D-Glucosamine 6-phosphate (R02060, EC 5.4.2.10). Catalysed by phosphoglucosamine mutase: glmM (ACE2AL_18695).
3. alpha-D-Glucosamine 1-phosphate => N-Acetyl-alpha-D-glucosamine 1-phosphate. Acetyl-CoA + alpha-D-Glucosamine 1-phosphate <=> CoA + N-Acetyl-alpha-D-glucosamine 1-phosphate (R05332, EC 2.3.1.157). Catalysed by bifunctional UDP-N-acetylglucosamine pyrophosphorylase / glucosamine-1-phosphate N-acetyltransferase: glmU (ACE2AL_00145).
4. N-Acetyl-alpha-D-glucosamine 1-phosphate => UDP-N-acetyl-alpha-D-glucosamine. UTP + N-Acetyl-alpha-D-glucosamine 1-phosphate <=> Diphosphate + UDP-N-acetyl-alpha-D-glucosamine (R00416, EC 2.7.7.23). Catalysed by bifunctional UDP-N-acetylglucosamine pyrophosphorylase / glucosamine-1-phosphate N-acetyltransferase: glmU.
5. UDP-N-acetyl-alpha-D-glucosamine => UDP-N-acetyl-3-(1-carboxyvinyl)-D-glucosamine. Phosphoenolpyruvate + UDP-N-acetyl-alpha-D-glucosamine <=> UDP-N-acetyl-3-(1-carboxyvinyl)-D-glucosamine + Orthophosphate (R00660, EC 2.5.1.7). Catalysed by UDP-N-acetylglucosamine 1-carboxyvinyltransferase: murA (ACE2AL_16890).
6. UDP-N-acetyl-3-(1-carboxyvinyl)-D-glucosamine => UDP-N-acetylmuramate. UDP-N-acetylmuramate + NAD+ <=> UDP-N-acetyl-3-(1-carboxyvinyl)-D-glucosamine + NADH + H+ (R03191, EC 1.3.1.98). Catalysed by UDP-N-acetylmuramate dehydrogenase: murB (ACE2AL_19615). Alternatively: UDP-N-acetylmuramate + NADP+ <=> UDP-N-acetyl-3-(1-carboxyvinyl)-D-glucosamine + NADPH + H+ (R03192, EC 1.3.1.98). Catalysed by UDP-N-acetylmuramate dehydrogenase: murB.

[CMP-8eLeg5Ac7Ac biosynthesis, UDP-GlcNAc => CMP-8eLeg5Ac7Ac (module M01008, complete in this genome)]
1. UDP-N-acetyl-alpha-D-glucosamine => UDP-2-acetamido-2,6-dideoxy-beta-L-arabino-hexos-4-ulose. UDP-N-acetyl-alpha-D-glucosamine <=> UDP-2-acetamido-2,6-dideoxy-beta-L-arabino-hexos-4-ulose + H2O (R09697, EC 4.2.1.115). Catalysed by UDP-N-acetylglucosamine 4,6-dehydratase: ACE2AL_19905.
2. UDP-2-acetamido-2,6-dideoxy-beta-L-arabino-hexos-4-ulose => UDP-4-amino-4,6-dideoxy-N-acetyl-beta-L-idosamine. UDP-2-acetamido-2,6-dideoxy-beta-L-arabino-hexos-4-ulose + L-Glutamate <=> UDP-4-amino-4,6-dideoxy-N-acetyl-beta-L-idosamine + 2-Oxoglutarate (R12606, EC 2.6.1.-). Catalysed by UDP-4-amino-4,6-dideoxy-N-acetyl-beta-L-idosamine transaminase / UDP-N-acetylbacillosamine transaminase: ACE2AL_19910.
3. UDP-4-amino-4,6-dideoxy-N-acetyl-beta-L-idosamine => UDP-2,4-diacetamido-2,4,6-trideoxy-beta-L-idose. UDP-4-amino-4,6-dideoxy-N-acetyl-beta-L-idosamine + Acetyl-CoA <=> UDP-2,4-diacetamido-2,4,6-trideoxy-beta-L-idose + CoA (R12561, EC 2.3.1.-). Catalysed by UDP-4-amino-4,6-dideoxy-N-acetyl-beta-L-idosamine acetyltransferase: ACE2AL_19925.
4. UDP-2,4-diacetamido-2,4,6-trideoxy-beta-L-idose <=> UDP-2,4-diacetamido-2,4,6-trideoxy-beta-L-gulose (R12563, EC 5.1.3.-). Catalysed by UDP-2,4-diacetamido-2,4,6-trideoxy-beta-L-idose 2-epimerase: neuC (ACE2AL_19915).
5. UDP-2,4-diacetamido-2,4,6-trideoxy-beta-L-gulose => 2,4-Diacetamido-2,4,6-trideoxy-beta-L-gulose. UDP-2,4-diacetamido-2,4,6-trideoxy-beta-L-gulose + H2O <=> 2,4-Diacetamido-2,4,6-trideoxy-beta-L-gulose + UDP (R12564, EC 3.6.1.-). Catalysed by UDP-2,4-diacetamido-2,4,6-trideoxy-beta-L-gulopyranose hydrolase / UDP-2-acetamido-4-(D-alanylamino)-2,4,6-trideoxy-alpha-D-mannopyranose hydrolase: ACE2AL_19930.
6. 2,4-Diacetamido-2,4,6-trideoxy-beta-L-gulose => 5,7-Diacetamido-3,5,7,9-tetradeoxy-L-glycero-D-galacto-non-2-ulosonic acid. 2,4-Diacetamido-2,4,6-trideoxy-beta-L-gulose + Phosphoenolpyruvate + H2O <=> 5,7-Diacetamido-3,5,7,9-tetradeoxy-L-glycero-D-galacto-non-2-ulosonic acid + Orthophosphate (R12565, EC 2.5.1.-). Catalysed by 2,4-diacetamido-2,4,6-trideoxy-beta-L-gulose transferase: neuB (ACE2AL_19920).
7. 5,7-Diacetamido-3,5,7,9-tetradeoxy-L-glycero-D-galacto-non-2-ulosonic acid => CMP-5,7-diacetamido-3,5,7,9-tetradeoxy-L-glycero-D-galacto-non-2-ulosonic acid. CTP + 5,7-Diacetamido-3,5,7,9-tetradeoxy-L-glycero-D-galacto-non-2-ulosonic acid <=> CMP-5,7-diacetamido-3,5,7,9-tetradeoxy-L-glycero-D-galacto-non-2-ulosonic acid + Diphosphate (R12568, EC 2.7.7.-). Catalysed by N,N'-diacetyl-8-epilegionaminate cytidylyltransferase: ACE2AL_19940.

[ADP-LDmanHep biosynthesis, sedoheptulose-7P => ADP-LDmanHep (module M00064, complete in this genome)]
1. Sedoheptulose 7-phosphate <=> D-glycero-beta-D-manno-Heptose 7-phosphate (R05645, EC 5.3.1.28). Catalysed by D-sedoheptulose 7-phosphate isomerase: lpcA (ACE2AL_04350).
2. D-glycero-beta-D-manno-Heptose 7-phosphate => D-glycero-beta-D-manno-Heptose 1,7-bisphosphate. ATP + D-glycero-beta-D-manno-Heptose 7-phosphate <=> ADP + D-glycero-beta-D-manno-Heptose 1,7-bisphosphate (R05646, EC 2.7.1.167). Catalysed by D-beta-D-heptose 7-phosphate kinase / D-beta-D-heptose 1-phosphate adenosyltransferase: hldE (ACE2AL_16070).
3. D-glycero-beta-D-manno-Heptose 1,7-bisphosphate => D-glycero-beta-D-manno-Heptose 1-phosphate. D-glycero-beta-D-manno-Heptose 1,7-bisphosphate + H2O <=> D-glycero-beta-D-manno-Heptose 1-phosphate + Orthophosphate (R05647, EC 3.1.3.82). Catalysed by D-glycero-D-manno-heptose 1,7-bisphosphate phosphatase: gmhB (ACE2AL_15560).
4. D-glycero-beta-D-manno-Heptose 1-phosphate => ADP-D-glycero-beta-D-manno-heptose. ATP + D-glycero-beta-D-manno-Heptose 1-phosphate <=> Diphosphate + ADP-D-glycero-beta-D-manno-heptose (R05644, EC 2.7.7.70). Catalysed by D-beta-D-heptose 7-phosphate kinase / D-beta-D-heptose 1-phosphate adenosyltransferase: hldE.
5. ADP-D-glycero-beta-D-manno-heptose <=> ADP-L-glycero-beta-D-manno-heptose (R05176, EC 5.1.3.20). Catalysed by ADP-L-glycero-D-manno-heptose 6-epimerase: rfaD (ACE2AL_20050).

[CMP-KDO biosynthesis, ribulose-5P => CMP-KDO (module M00063, complete in this genome)]
1. D-Ribulose 5-phosphate => D-Arabinose 5-phosphate. D-Arabinose 5-phosphate <=> D-Ribulose 5-phosphate (R01530, EC 5.3.1.13). Catalysed by arabinose-5-phosphate isomerase: kdsD (ACE2AL_16925).
2. D-Arabinose 5-phosphate => 3-Deoxy-D-manno-octulosonate 8-phosphate. 3-Deoxy-D-manno-octulosonate 8-phosphate + Orthophosphate <=> Phosphoenolpyruvate + D-Arabinose 5-phosphate + H2O (R03254, EC 2.5.1.55). Catalysed by 2-dehydro-3-deoxyphosphooctonate aldolase (KDO 8-P synthase): kdsA (ACE2AL_11555).
3. 3-Deoxy-D-manno-octulosonate 8-phosphate => 3-Deoxy-D-manno-octulosonate. 3-Deoxy-D-manno-octulosonate 8-phosphate + H2O <=> 3-Deoxy-D-manno-octulosonate + Orthophosphate (R03350, EC 3.1.3.45). Catalysed by 3-deoxy-D-manno-octulosonate 8-phosphate phosphatase (KDO 8-P phosphatase): kdsC (ACE2AL_16930).
4. 3-Deoxy-D-manno-octulosonate => CMP-3-deoxy-D-manno-octulosonate. CTP + 3-Deoxy-D-manno-octulosonate <=> Diphosphate + CMP-3-deoxy-D-manno-octulosonate (R03351, EC 2.7.7.38). Catalysed by 3-deoxy-manno-octulosonate cytidylyltransferase (CMP-KDO synthetase): kdsB (ACE2AL_14095).

[dTDP-D-Fuc4NAc biosynthesis, Glc-1P => dTDP-D-Fuc4NAc (module M01025, complete in this genome)]
1. D-Glucose 1-phosphate => dTDP-glucose. dTTP + D-Glucose 1-phosphate <=> Diphosphate + dTDP-glucose (R02328, EC 2.7.7.24). Catalysed by glucose-1-phosphate thymidylyltransferase: rfbA (ACE2AL_19220).
2. dTDP-glucose => dTDP-4-oxo-6-deoxy-D-glucose. dTDP-glucose <=> dTDP-4-oxo-6-deoxy-D-glucose + H2O (R06513, EC 4.2.1.46). Catalysed by dTDP-glucose 4,6-dehydratase: rffG (ACE2AL_19225).
3. dTDP-4-oxo-6-deoxy-D-glucose => dTDP-4-amino-4,6-dideoxy-D-galactose. dTDP-4-amino-4,6-dideoxy-D-galactose + 2-Oxoglutarate <=> dTDP-4-oxo-6-deoxy-D-glucose + L-Glutamate (R04438, EC 2.6.1.59). Catalysed by dTDP-4-amino-4,6-dideoxygalactose transaminase: rffA (ACE2AL_19210).
4. dTDP-4-amino-4,6-dideoxy-D-galactose => dTDP-4-acetamido-4,6-dideoxy-alpha-D-galactose. Reaction R10142.

[UDP-Glc biosynthesis, Glc => UDP-Glc (module M00549, partly present)]
1. alpha-D-Glucose => alpha-D-Glucose 6-phosphate. Reaction R01786 or R02189.
2. alpha-D-Glucose 6-phosphate => D-Glucose 1-phosphate. D-Glucose 1-phosphate <=> alpha-D-Glucose 6-phosphate (R00959, EC 5.4.2.2). Catalysed by phosphoglucomutase: pgm (ACE2AL_14155).
3. D-Glucose 1-phosphate => UDP-glucose. UTP + D-Glucose 1-phosphate <=> Diphosphate + UDP-glucose (R00289, EC 2.7.7.9). Catalysed by UTP--glucose-1-phosphate uridylyltransferase: galU (ACE2AL_09915).

[GDP-DDmanHep biosynthesis, sedoheptulose-7P => GDP-DDmanHep (module M01028, partly present)]
1. Sedoheptulose 7-phosphate <=> D-glycero-alpha-D-manno-Heptose 7-phosphate (R09769, EC 5.3.1.28). Catalysed by D-sedoheptulose 7-phosphate isomerase: lpcA.
2. D-glycero-alpha-D-manno-Heptose 7-phosphate => D-glycero-alpha-D-manno-Heptose 1,7-bisphosphate. Reaction R09770.
3. D-glycero-alpha-D-manno-Heptose 1,7-bisphosphate => D-glycero-alpha-D-manno-Heptose 1-phosphate. D-glycero-alpha-D-manno-Heptose 1,7-bisphosphate + H2O <=> D-glycero-alpha-D-manno-Heptose 1-phosphate + Orthophosphate (R09771, EC 3.1.3.83). Catalysed by D-glycero-D-manno-heptose 1,7-bisphosphate phosphatase: gmhB.
4. D-glycero-alpha-D-manno-Heptose 1-phosphate => GDP-D-glycero-alpha-D-manno-heptose. Reaction R09772.

[Further reactions]
- UDP-N-acetyl-alpha-D-glucosamine => UDP-2-acetamido-4-dehydro-2,6-dideoxyglucose. UDP-N-acetyl-alpha-D-glucosamine <=> UDP-2-acetamido-4-dehydro-2,6-dideoxyglucose + H2O (R10266, EC 4.2.1.135). Catalysed by UDP-N-acetylglucosamine 4,6-dehydratase: ACE2AL_19905.
- UDP-2-acetamido-4-dehydro-2,6-dideoxyglucose => UDP-2-acetamido-4-amino-2,4,6-trideoxy-alpha-D-glucose. UDP-2-acetamido-4-amino-2,4,6-trideoxy-alpha-D-glucose + 2-Oxoglutarate <=> UDP-2-acetamido-4-dehydro-2,6-dideoxyglucose + L-Glutamate (R04529, EC 2.6.1.34). Catalysed by UDP-4-amino-4,6-dideoxy-N-acetyl-beta-L-idosamine transaminase / UDP-N-acetylbacillosamine transaminase: ACE2AL_19910.
- UDP-2-acetamido-4-(D-alanylamino)-2,4,6-trideoxy-alpha-D-mannopyranose => 2-Acetamido-4-(D-alanylamino)-2,4,6-trideoxy-D-mannopyranose. UDP-2-acetamido-4-(D-alanylamino)-2,4,6-trideoxy-alpha-D-mannopyranose + H2O <=> 2-Acetamido-4-(D-alanylamino)-2,4,6-trideoxy-D-mannopyranose + UDP (R12559, EC 3.6.1.-). Catalysed by UDP-2,4-diacetamido-2,4,6-trideoxy-beta-L-gulopyranose hydrolase / UDP-2-acetamido-4-(D-alanylamino)-2,4,6-trideoxy-alpha-D-mannopyranose hydrolase: ACE2AL_19930.
- D-Fructose 6-phosphate <=> D-Mannose 6-phosphate. D-Mannose 6-phosphate <=> D-Fructose 6-phosphate (R00772, EC 5.3.1.8). Catalysed by mannose-6-phosphate isomerase: manA (ACE2AL_10265).
- 1,6-Anhydro-N-acetyl-beta-muramate => N-Acetylmuramic acid 6-phosphate. ATP + 1,6-Anhydro-N-acetyl-beta-muramate + H2O <=> ADP + N-Acetylmuramic acid 6-phosphate (R12755, EC 2.7.1.170). Catalysed by anhydro-N-acetylmuramic acid kinase: anmK (ACE2AL_11990).
- alpha-D-Galactose => alpha-D-Galactose 1-phosphate. ATP + alpha-D-Galactose <=> ADP + alpha-D-Galactose 1-phosphate (R01092, EC 2.7.1.6). Catalysed by galactokinase: galK (ACE2AL_07045).
- UDP-N-acetyl-alpha-D-glucosamine <=> UDP-N-acetyl-D-mannosamine (R00420, EC 5.1.3.14). Catalysed by UDP-N-acetylglucosamine 2-epimerase (non-hydrolysing): wecB (ACE2AL_19235).
- UDP-glucose <=> UDP-alpha-D-galactose (R00291, EC 5.1.3.2). Catalysed by UDP-glucose 4-epimerase: galE (ACE2AL_07035), galE (ACE2AL_19995).
- UDP-L-Ara4O => UDP-L-Ara4N. UDP-L-Ara4O + L-Glutamate <=> UDP-L-Ara4N + 2-Oxoglutarate (R07659, EC 2.6.1.87). Catalysed by UDP-4-amino-4-deoxy-L-arabinose-oxoglutarate aminotransferase: arnB (ACE2AL_12225).
- alpha-D-Glucose 6-phosphate <=> D-Fructose 6-phosphate (R13199, EC 5.3.1.9). Catalysed by glucose-6-phosphate isomerase: pgi (ACE2AL_02060).

[Modules complete in this genome]
- CMP-KDO biosynthesis, ribulose-5P => CMP-KDO (M00063)
- ADP-LDmanHep biosynthesis, sedoheptulose-7P => ADP-LDmanHep (M00064)
- Und-P-alpha-L-Ara4N biosynthesis, UDP-Glc => UDP-L-Ara4FN => Und-P-alpha-L-Ara4N (M00761)
- UDP-Gal biosynthesis, Gal => UDP-Gal (M00554)
- UDP-GlcNAc biosynthesis, prokaryotes, Fru-6P => UDP-GlcNAc (M00909)
- UDP-MurNAc biosynthesis, Fru-6P => UDP-MurNAc (M00995)
- UDP-ManNAcA biosynthesis, UDP-GlcNAc => UDP-ManNAcA (M01014)
- CMP-8eLeg5Ac7Ac biosynthesis, UDP-GlcNAc => CMP-8eLeg5Ac7Ac (M01008)
- dTDP-D-Fuc4NAc biosynthesis, Glc-1P => dTDP-D-Fuc4NAc (M01025)
